One subsystem of AGORA2 Escherichia coli O157 H7 str EC4042, a genome-scale metabolic model of Escherichia coli O157 H7 str EC4042, version 2.01: 21 reactions and 29 genes.

1. acetaldehyde dehydrogenase (acetylating), EC 1.2.1.10
   Acetaldehyde + CoA + NAD+ <-> Acetyl-CoA + H+ + NADH  (cytosol)
   Genes: ECH74042_RS17265 or ECH74042_RS02765

2. Acetyl-CoA:carbon-dioxide ligase (ADP-forming), EC 6.4.1.2
   Acetyl-CoA + Carboxybiotin-carboxyl-carrier protein -> Holocarboxylase (biotin covalent bound to Lys residue of apoC) + Malonyl-CoA  (cytosol)
   Genes: ECH74042_RS18200 and ECH74042_RS06835

3. Pyruvate-flavodoxin oxidoreductase (EC 1.2.7.-), EC 1.2.7.1
   Acetyl-CoA + CO2 + Reduced ferredoxin <-> CoA + Oxidized ferredoxin + H+ + Pyruvate  (cytosol)
   Genes: ECH74042_RS23705

4. D-Lactate Dehydrogenase, EC 1.1.1.28
   D-lactate + NAD+ <-> H+ + NADH + Pyruvate  (cytosol)
   Genes: ECH74042_RS23695 or ECH74042_RS19060

5. pyruvate formate lyase, EC 2.3.1.54
   CoA + Pyruvate -> Acetyl-CoA + Formate  (cytosol)
   Genes: (ECH74042_RS14125 or ECH74042_RS09850) or (ECH74042_RS05385 or ECH74042_RS05785 or ECH74042_RS09845)

6. phosphotransacetylase, EC 2.3.1.8
   Acetyl-CoA + phosphate <-> Acetyl phosphate + CoA  (cytosol)
   Genes: ECH74042_RS18280

7. acetate kinase, EC 2.7.2.1
   Acetate + ATP <-> Acetyl phosphate + ADP  (cytosol)
   Genes: ECH74042_RS18285 or ECH74042_RS14120

8. acylphosphatase (2), EC 3.6.1.7
   Acetyl phosphate + H2O -> Acetate + H+ + phosphate  (cytosol)
   Genes: ECH74042_RS05090

9. Formate-hydrogen lyase, EC 1.2.1.2, 1.12.1.2
   Formate + H+ -> CO2 + Hydrogen  (cytosol)

10. pyruvate oxidase, EC 1.2.2.2
   H2O + Pyruvate + Ubiquinone-8 -> Acetate + CO2 + Ubiquinol-8  (cytosol)
   Genes: ECH74042_RS05530

11. 2-Oxogluterate synthase, EC 1.2.4.2, 1.8.1.4, 2.3.1.61
   CO2 + NADH + Succinyl-CoA -> 2-Oxoglutarate + CoA + NAD+  (cytosol)
   Genes: ECH74042_RS00545 or ECH74042_RS00540

12. alcohol dehydrogenase (glycerol), EC 1.1.1.1
   D-Glyceraldehyde + H+ + NADH <-> Glycerol + NAD+  (cytosol)
   Genes: ECH74042_RS02765 or ECH74042_RS02295 or ECH74042_RS11820 or ECH74042_RS23385 or ECH74042_RS08215

13. Hydroxyacylglutathione Hydrolase, EC 3.1.2.6
   H2O + (R)-S-lactoylglutathionate(1-) -> Reduced glutathione + H+ + D-lactate  (cytosol)
   Genes: ECH74042_RS06695

14. D-Lactate dehydrogenase irreversible, EC 1.1.2.4, 1.1.2.5
   2 Ferricytochrome c + D-lactate -> 2 Ferrocytochrome C + 2 H+ + Pyruvate  (cytosol)
   Genes: ECH74042_RS23695 or ECH74042_RS19060

15. D-lactate dehydrogenase, EC 1.1.2.4
   D-lactate + Ubiquinone-8 -> Pyruvate + Ubiquinol-8  (cytosol)
   Genes: ECH74042_RS23695 or ECH74042_RS19060

16. Lactaldehyde Dehydrogenase, EC 1.2.1.22
   H2O + (S)-lactaldehyde + NAD+ -> 2 H+ + L-lactate + NADH  (cytosol)
   Genes: ECH74042_RS11830 or ECH74042_RS23620

17. L-Lactate dehydrogenase, irreversible
   2 Ferricytochrome c + L-lactate -> 2 Ferrocytochrome C + 2 H+ + Pyruvate  (cytosol)
   Genes: ECH74042_RS11740

18. L-Lactate dehydrogenase (ubiquinone), EC 1.1.2.3
   L-lactate + Ubiquinone-8 -> Pyruvate + Ubiquinol-8  (cytosol)
   Genes: ECH74042_RS11740

19. L-Lactate dehydrogenase (menaquinone), EC 1.1.2.3
   L-lactate + Menaquinone 8 -> Menaquinol 8 + Pyruvate  (cytosol)
   Genes: ECH74042_RS11740

20. Malic Enzyme (NADP), EC 1.1.1.40
   L-malate + NADP+ -> CO2 + NADPH + Pyruvate  (cytosol)
   Genes: ECH74042_RS17225

21. phosphoenolpyruvate carboxylase, reversible, EC 4.1.1.31
   H+ + Oxaloacetate + phosphate <-> CO2 + H2O + Phosphoenolpyruvate  (cytosol)
   Genes: ECH74042_RS09825

Genes: ECH74042_RS17265, ECH74042_RS02765, ECH74042_RS18200, ECH74042_RS06835, ECH74042_RS18285, ECH74042_RS14120, ECH74042_RS05090, ECH74042_RS00545, ECH74042_RS00540, ECH74042_RS02295, ECH74042_RS11820, ECH74042_RS23385, ECH74042_RS08215, ECH74042_RS23695, ECH74042_RS19060, ECH74042_RS06695, ECH74042_RS11830, ECH74042_RS23620, ECH74042_RS11740, ECH74042_RS17225, ECH74042_RS14125, ECH74042_RS09850, ECH74042_RS05385, ECH74042_RS05785, ECH74042_RS09845, ECH74042_RS23705, ECH74042_RS05530, ECH74042_RS09825, ECH74042_RS18280

Subsystem: Pyruvate metabolism